Diacylglycerol O-acyltransferase 1 (gene DGAT1, UniProt O75907, HMDBP00243, locus 8q24.3); also called ACAT-related gene product 1, Diglyceride acyltransferase, Acyl-CoA retinol O-fatty-acyltransferase, ARAT, Retinol O-fatty-acyltransferase (part 74 of 114)

Organism: Homo sapiens

Pathways
De Novo Triacylglycerol Biosynthesis TG(a-25:0/i-13:0/i-12:0) (SMP39304); De Novo Triacylglycerol Biosynthesis TG(a-25:0/i-13:0/i-13:0) (SMP39305); De Novo Triacylglycerol Biosynthesis TG(a-25:0/i-13:0/i-14:0) (SMP39306); De Novo Triacylglycerol Biosynthesis TG(a-25:0/i-13:0/i-15:0) (SMP39307); De Novo Triacylglycerol Biosynthesis TG(a-25:0/i-13:0/i-16:0) (SMP39308); De Novo Triacylglycerol Biosynthesis TG(a-25:0/i-13:0/i-17:0) (SMP39309); De Novo Triacylglycerol Biosynthesis TG(a-25:0/i-13:0/i-18:0) (SMP39310); De Novo Triacylglycerol Biosynthesis TG(a-25:0/i-13:0/i-19:0) (SMP39311); De Novo Triacylglycerol Biosynthesis TG(a-25:0/i-13:0/i-20:0) (SMP39312); De Novo Triacylglycerol Biosynthesis TG(a-25:0/i-13:0/i-21:0) (SMP39313); De Novo Triacylglycerol Biosynthesis TG(a-25:0/i-13:0/i-22:0) (SMP39314); De Novo Triacylglycerol Biosynthesis TG(a-25:0/i-13:0/i-24:0) (SMP39315); De Novo Triacylglycerol Biosynthesis TG(a-25:0/i-14:0/10:0) (SMP39316); De Novo Triacylglycerol Biosynthesis TG(a-25:0/i-14:0/12:0) (SMP39317); De Novo Triacylglycerol Biosynthesis TG(a-25:0/i-14:0/13:0) (SMP39318); De Novo Triacylglycerol Biosynthesis TG(a-25:0/i-14:0/14:0) (SMP39319); De Novo Triacylglycerol Biosynthesis TG(a-25:0/i-14:0/15:0) (SMP39320); De Novo Triacylglycerol Biosynthesis TG(a-25:0/i-14:0/16:0) (SMP39321); De Novo Triacylglycerol Biosynthesis TG(a-25:0/i-14:0/17:0) (SMP39322); De Novo Triacylglycerol Biosynthesis TG(a-25:0/i-14:0/18:0) (SMP39323); De Novo Triacylglycerol Biosynthesis TG(a-25:0/i-14:0/19:0) (SMP39324); De Novo Triacylglycerol Biosynthesis TG(a-25:0/i-14:0/20:0) (SMP39325); De Novo Triacylglycerol Biosynthesis TG(a-25:0/i-14:0/21:0) (SMP39326); De Novo Triacylglycerol Biosynthesis TG(a-25:0/i-14:0/22:0) (SMP39327); De Novo Triacylglycerol Biosynthesis TG(a-25:0/i-14:0/8:0) (SMP39328); De Novo Triacylglycerol Biosynthesis TG(a-25:0/i-14:0/a-13:0) (SMP39329); De Novo Triacylglycerol Biosynthesis TG(a-25:0/i-14:0/a-15:0) (SMP39330); De Novo Triacylglycerol Biosynthesis TG(a-25:0/i-14:0/a-17:0) (SMP39331); De Novo Triacylglycerol Biosynthesis TG(a-25:0/i-14:0/a-21:0) (SMP39332); De Novo Triacylglycerol Biosynthesis TG(a-25:0/i-14:0/i-12:0) (SMP39333); De Novo Triacylglycerol Biosynthesis TG(a-25:0/i-14:0/i-13:0) (SMP39334); De Novo Triacylglycerol Biosynthesis TG(a-25:0/i-14:0/i-14:0) (SMP39335); De Novo Triacylglycerol Biosynthesis TG(a-25:0/i-14:0/i-15:0) (SMP39336); De Novo Triacylglycerol Biosynthesis TG(a-25:0/i-14:0/i-16:0) (SMP39337); De Novo Triacylglycerol Biosynthesis TG(a-25:0/i-14:0/i-17:0) (SMP39338); De Novo Triacylglycerol Biosynthesis TG(a-25:0/i-14:0/i-18:0) (SMP39339); De Novo Triacylglycerol Biosynthesis TG(a-25:0/i-14:0/i-19:0) (SMP39340); De Novo Triacylglycerol Biosynthesis TG(a-25:0/i-14:0/i-20:0) (SMP39341); De Novo Triacylglycerol Biosynthesis TG(a-25:0/i-14:0/i-21:0) (SMP39342); De Novo Triacylglycerol Biosynthesis TG(a-25:0/i-14:0/i-22:0) (SMP39343); De Novo Triacylglycerol Biosynthesis TG(a-25:0/i-14:0/i-24:0) (SMP39344); De Novo Triacylglycerol Biosynthesis TG(a-25:0/i-15:0/10:0) (SMP39345); De Novo Triacylglycerol Biosynthesis TG(a-25:0/i-15:0/12:0) (SMP39346); De Novo Triacylglycerol Biosynthesis TG(a-25:0/i-15:0/13:0) (SMP39347); De Novo Triacylglycerol Biosynthesis TG(a-25:0/i-15:0/14:0) (SMP39348); De Novo Triacylglycerol Biosynthesis TG(a-25:0/i-15:0/15:0) (SMP39349); De Novo Triacylglycerol Biosynthesis TG(a-25:0/i-15:0/16:0) (SMP39350); De Novo Triacylglycerol Biosynthesis TG(a-25:0/i-15:0/17:0) (SMP39351); De Novo Triacylglycerol Biosynthesis TG(a-25:0/i-15:0/18:0) (SMP39352); De Novo Triacylglycerol Biosynthesis TG(a-25:0/i-15:0/19:0) (SMP39353); De Novo Triacylglycerol Biosynthesis TG(a-25:0/i-15:0/20:0) (SMP39354); De Novo Triacylglycerol Biosynthesis TG(a-25:0/i-15:0/21:0) (SMP39355); De Novo Triacylglycerol Biosynthesis TG(a-25:0/i-15:0/22:0) (SMP39356); De Novo Triacylglycerol Biosynthesis TG(a-25:0/i-15:0/8:0) (SMP39357); De Novo Triacylglycerol Biosynthesis TG(a-25:0/i-15:0/a-13:0) (SMP39358); De Novo Triacylglycerol Biosynthesis TG(a-25:0/i-15:0/a-15:0) (SMP39359); De Novo Triacylglycerol Biosynthesis TG(a-25:0/i-15:0/a-17:0) (SMP39360); De Novo Triacylglycerol Biosynthesis TG(a-25:0/i-15:0/a-21:0) (SMP39361); De Novo Triacylglycerol Biosynthesis TG(a-25:0/i-15:0/i-12:0) (SMP39362); De Novo Triacylglycerol Biosynthesis TG(a-25:0/i-15:0/i-13:0) (SMP39363); De Novo Triacylglycerol Biosynthesis TG(a-25:0/i-15:0/i-14:0) (SMP39364); De Novo Triacylglycerol Biosynthesis TG(a-25:0/i-15:0/i-15:0) (SMP39365); De Novo Triacylglycerol Biosynthesis TG(a-25:0/i-15:0/i-16:0) (SMP39366); De Novo Triacylglycerol Biosynthesis TG(a-25:0/i-15:0/i-17:0) (SMP39367); De Novo Triacylglycerol Biosynthesis TG(a-25:0/i-15:0/i-18:0) (SMP39368); De Novo Triacylglycerol Biosynthesis TG(a-25:0/i-15:0/i-19:0) (SMP39369); De Novo Triacylglycerol Biosynthesis TG(a-25:0/i-15:0/i-20:0) (SMP39370); De Novo Triacylglycerol Biosynthesis TG(a-25:0/i-15:0/i-21:0) (SMP39371); De Novo Triacylglycerol Biosynthesis TG(a-25:0/i-15:0/i-22:0) (SMP39372); De Novo Triacylglycerol Biosynthesis TG(a-25:0/i-15:0/i-24:0) (SMP39373); De Novo Triacylglycerol Biosynthesis TG(a-25:0/i-16:0/10:0) (SMP39374); De Novo Triacylglycerol Biosynthesis TG(a-25:0/i-16:0/12:0) (SMP39375); De Novo Triacylglycerol Biosynthesis TG(a-25:0/i-16:0/13:0) (SMP39376); De Novo Triacylglycerol Biosynthesis TG(a-25:0/i-16:0/14:0) (SMP39377); De Novo Triacylglycerol Biosynthesis TG(a-25:0/i-16:0/15:0) (SMP39378); De Novo Triacylglycerol Biosynthesis TG(a-25:0/i-16:0/16:0) (SMP39379); De Novo Triacylglycerol Biosynthesis TG(a-25:0/i-16:0/17:0) (SMP39380); De Novo Triacylglycerol Biosynthesis TG(a-25:0/i-16:0/18:0) (SMP39381); De Novo Triacylglycerol Biosynthesis TG(a-25:0/i-16:0/19:0) (SMP39382); De Novo Triacylglycerol Biosynthesis TG(a-25:0/i-16:0/20:0) (SMP39383); De Novo Triacylglycerol Biosynthesis TG(a-25:0/i-16:0/21:0) (SMP39384); De Novo Triacylglycerol Biosynthesis TG(a-25:0/i-16:0/22:0) (SMP39385); De Novo Triacylglycerol Biosynthesis TG(a-25:0/i-16:0/8:0) (SMP39386); De Novo Triacylglycerol Biosynthesis TG(a-25:0/i-16:0/a-13:0) (SMP39387); De Novo Triacylglycerol Biosynthesis TG(a-25:0/i-16:0/a-15:0) (SMP39388); De Novo Triacylglycerol Biosynthesis TG(a-25:0/i-16:0/a-17:0) (SMP39389); De Novo Triacylglycerol Biosynthesis TG(a-25:0/i-16:0/a-21:0) (SMP39390); De Novo Triacylglycerol Biosynthesis TG(a-25:0/i-16:0/i-12:0) (SMP39391); De Novo Triacylglycerol Biosynthesis TG(a-25:0/i-16:0/i-13:0) (SMP39392); De Novo Triacylglycerol Biosynthesis TG(a-25:0/i-16:0/i-14:0) (SMP39393); De Novo Triacylglycerol Biosynthesis TG(a-25:0/i-16:0/i-15:0) (SMP39394); De Novo Triacylglycerol Biosynthesis TG(a-25:0/i-16:0/i-16:0) (SMP39395); De Novo Triacylglycerol Biosynthesis TG(a-25:0/i-16:0/i-17:0) (SMP39396); De Novo Triacylglycerol Biosynthesis TG(a-25:0/i-16:0/i-18:0) (SMP39397); De Novo Triacylglycerol Biosynthesis TG(a-25:0/i-16:0/i-19:0) (SMP39398); De Novo Triacylglycerol Biosynthesis TG(a-25:0/i-16:0/i-20:0) (SMP39399); De Novo Triacylglycerol Biosynthesis TG(a-25:0/i-16:0/i-21:0) (SMP39400); De Novo Triacylglycerol Biosynthesis TG(a-25:0/i-16:0/i-22:0) (SMP39401); De Novo Triacylglycerol Biosynthesis TG(a-25:0/i-16:0/i-24:0) (SMP39402); De Novo Triacylglycerol Biosynthesis TG(a-25:0/i-17:0/10:0) (SMP39403); De Novo Triacylglycerol Biosynthesis TG(a-25:0/i-17:0/12:0) (SMP39404); De Novo Triacylglycerol Biosynthesis TG(a-25:0/i-17:0/13:0) (SMP39405); De Novo Triacylglycerol Biosynthesis TG(a-25:0/i-17:0/14:0) (SMP39406); De Novo Triacylglycerol Biosynthesis TG(a-25:0/i-17:0/15:0) (SMP39407); De Novo Triacylglycerol Biosynthesis TG(a-25:0/i-17:0/16:0) (SMP39408); De Novo Triacylglycerol Biosynthesis TG(a-25:0/i-17:0/17:0) (SMP39409); De Novo Triacylglycerol Biosynthesis TG(a-25:0/i-17:0/18:0) (SMP39410); De Novo Triacylglycerol Biosynthesis TG(a-25:0/i-17:0/19:0) (SMP39411); De Novo Triacylglycerol Biosynthesis TG(a-25:0/i-17:0/20:0) (SMP39412); De Novo Triacylglycerol Biosynthesis TG(a-25:0/i-17:0/21:0) (SMP39413); De Novo Triacylglycerol Biosynthesis TG(a-25:0/i-17:0/22:0) (SMP39414); De Novo Triacylglycerol Biosynthesis TG(a-25:0/i-17:0/8:0) (SMP39415); De Novo Triacylglycerol Biosynthesis TG(a-25:0/i-17:0/a-13:0) (SMP39416); De Novo Triacylglycerol Biosynthesis TG(a-25:0/i-17:0/a-15:0) (SMP39417); De Novo Triacylglycerol Biosynthesis TG(a-25:0/i-17:0/a-17:0) (SMP39418); De Novo Triacylglycerol Biosynthesis TG(a-25:0/i-17:0/a-21:0) (SMP39419); De Novo Triacylglycerol Biosynthesis TG(a-25:0/i-17:0/i-12:0) (SMP39420); De Novo Triacylglycerol Biosynthesis TG(a-25:0/i-17:0/i-13:0) (SMP39421); De Novo Triacylglycerol Biosynthesis TG(a-25:0/i-17:0/i-14:0) (SMP39422); De Novo Triacylglycerol Biosynthesis TG(a-25:0/i-17:0/i-15:0) (SMP39423); De Novo Triacylglycerol Biosynthesis TG(a-25:0/i-17:0/i-16:0) (SMP39424); De Novo Triacylglycerol Biosynthesis TG(a-25:0/i-17:0/i-17:0) (SMP39425); De Novo Triacylglycerol Biosynthesis TG(a-25:0/i-17:0/i-18:0) (SMP39426); De Novo Triacylglycerol Biosynthesis TG(a-25:0/i-17:0/i-19:0) (SMP39427); De Novo Triacylglycerol Biosynthesis TG(a-25:0/i-17:0/i-20:0) (SMP39428); De Novo Triacylglycerol Biosynthesis TG(a-25:0/i-17:0/i-21:0) (SMP39429); De Novo Triacylglycerol Biosynthesis TG(a-25:0/i-17:0/i-22:0) (SMP39430); De Novo Triacylglycerol Biosynthesis TG(a-25:0/i-17:0/i-24:0) (SMP39431); De Novo Triacylglycerol Biosynthesis TG(a-25:0/i-18:0/10:0) (SMP39432); De Novo Triacylglycerol Biosynthesis TG(a-25:0/i-18:0/12:0) (SMP39433); De Novo Triacylglycerol Biosynthesis TG(a-25:0/i-18:0/13:0) (SMP39434); De Novo Triacylglycerol Biosynthesis TG(a-25:0/i-18:0/14:0) (SMP39435); De Novo Triacylglycerol Biosynthesis TG(a-25:0/i-18:0/15:0) (SMP39436); De Novo Triacylglycerol Biosynthesis TG(a-25:0/i-18:0/16:0) (SMP39437); De Novo Triacylglycerol Biosynthesis TG(a-25:0/i-18:0/17:0) (SMP39438); De Novo Triacylglycerol Biosynthesis TG(a-25:0/i-18:0/18:0) (SMP39439); De Novo Triacylglycerol Biosynthesis TG(a-25:0/i-18:0/19:0) (SMP39440); De Novo Triacylglycerol Biosynthesis TG(a-25:0/i-18:0/20:0) (SMP39441); De Novo Triacylglycerol Biosynthesis TG(a-25:0/i-18:0/21:0) (SMP39442); De Novo Triacylglycerol Biosynthesis TG(a-25:0/i-18:0/22:0) (SMP39443); De Novo Triacylglycerol Biosynthesis TG(a-25:0/i-18:0/8:0) (SMP39444); De Novo Triacylglycerol Biosynthesis TG(a-25:0/i-18:0/a-13:0) (SMP39445); De Novo Triacylglycerol Biosynthesis TG(a-25:0/i-18:0/a-15:0) (SMP39446); De Novo Triacylglycerol Biosynthesis TG(a-25:0/i-18:0/a-17:0) (SMP39447); De Novo Triacylglycerol Biosynthesis TG(a-25:0/i-18:0/a-21:0) (SMP39448); De Novo Triacylglycerol Biosynthesis TG(a-25:0/i-18:0/i-12:0) (SMP39449); De Novo Triacylglycerol Biosynthesis TG(a-25:0/i-18:0/i-13:0) (SMP39450); De Novo Triacylglycerol Biosynthesis TG(a-25:0/i-18:0/i-14:0) (SMP39451); De Novo Triacylglycerol Biosynthesis TG(a-25:0/i-18:0/i-15:0) (SMP39452); De Novo Triacylglycerol Biosynthesis TG(a-25:0/i-18:0/i-16:0) (SMP39453); De Novo Triacylglycerol Biosynthesis TG(a-25:0/i-18:0/i-17:0) (SMP39454); De Novo Triacylglycerol Biosynthesis TG(a-25:0/i-18:0/i-18:0) (SMP39455); De Novo Triacylglycerol Biosynthesis TG(a-25:0/i-18:0/i-19:0) (SMP39456); De Novo Triacylglycerol Biosynthesis TG(a-25:0/i-18:0/i-20:0) (SMP39457); De Novo Triacylglycerol Biosynthesis TG(a-25:0/i-18:0/i-21:0) (SMP39458); De Novo Triacylglycerol Biosynthesis TG(a-25:0/i-18:0/i-22:0) (SMP39459); De Novo Triacylglycerol Biosynthesis TG(a-25:0/i-18:0/i-24:0) (SMP39460); De Novo Triacylglycerol Biosynthesis TG(a-25:0/i-19:0/10:0) (SMP39461); De Novo Triacylglycerol Biosynthesis TG(a-25:0/i-19:0/12:0) (SMP39462); De Novo Triacylglycerol Biosynthesis TG(a-25:0/i-19:0/13:0) (SMP39463); De Novo Triacylglycerol Biosynthesis TG(a-25:0/i-19:0/14:0) (SMP39464); De Novo Triacylglycerol Biosynthesis TG(a-25:0/i-19:0/15:0) (SMP39465); De Novo Triacylglycerol Biosynthesis TG(a-25:0/i-19:0/16:0) (SMP39466); De Novo Triacylglycerol Biosynthesis TG(a-25:0/i-19:0/17:0) (SMP39467); De Novo Triacylglycerol Biosynthesis TG(a-25:0/i-19:0/18:0) (SMP39468); De Novo Triacylglycerol Biosynthesis TG(a-25:0/i-19:0/19:0) (SMP39469); De Novo Triacylglycerol Biosynthesis TG(a-25:0/i-19:0/20:0) (SMP39470); De Novo Triacylglycerol Biosynthesis TG(a-25:0/i-19:0/21:0) (SMP39471); De Novo Triacylglycerol Biosynthesis TG(a-25:0/i-19:0/22:0) (SMP39472); De Novo Triacylglycerol Biosynthesis TG(a-25:0/i-19:0/8:0) (SMP39473); De Novo Triacylglycerol Biosynthesis TG(a-25:0/i-19:0/a-13:0) (SMP39474); De Novo Triacylglycerol Biosynthesis TG(a-25:0/i-19:0/a-15:0) (SMP39475); De Novo Triacylglycerol Biosynthesis TG(a-25:0/i-19:0/a-17:0) (SMP39476); De Novo Triacylglycerol Biosynthesis TG(a-25:0/i-19:0/a-21:0) (SMP39477); De Novo Triacylglycerol Biosynthesis TG(a-25:0/i-19:0/i-12:0) (SMP39478); De Novo Triacylglycerol Biosynthesis TG(a-25:0/i-19:0/i-13:0) (SMP39479); De Novo Triacylglycerol Biosynthesis TG(a-25:0/i-19:0/i-14:0) (SMP39480); De Novo Triacylglycerol Biosynthesis TG(a-25:0/i-19:0/i-15:0) (SMP39481); De Novo Triacylglycerol Biosynthesis TG(a-25:0/i-19:0/i-16:0) (SMP39482); De Novo Triacylglycerol Biosynthesis TG(a-25:0/i-19:0/i-17:0) (SMP39483); De Novo Triacylglycerol Biosynthesis TG(a-25:0/i-19:0/i-18:0) (SMP39484); De Novo Triacylglycerol Biosynthesis TG(a-25:0/i-19:0/i-19:0) (SMP39485); De Novo Triacylglycerol Biosynthesis TG(a-25:0/i-19:0/i-20:0) (SMP39486); De Novo Triacylglycerol Biosynthesis TG(a-25:0/i-19:0/i-21:0) (SMP39487); De Novo Triacylglycerol Biosynthesis TG(a-25:0/i-19:0/i-22:0) (SMP39488); De Novo Triacylglycerol Biosynthesis TG(a-25:0/i-19:0/i-24:0) (SMP39489); De Novo Triacylglycerol Biosynthesis TG(a-25:0/i-20:0/10:0) (SMP39490); De Novo Triacylglycerol Biosynthesis TG(a-25:0/i-20:0/12:0) (SMP39491); De Novo Triacylglycerol Biosynthesis TG(a-25:0/i-20:0/13:0) (SMP39492); De Novo Triacylglycerol Biosynthesis TG(a-25:0/i-20:0/14:0) (SMP39493); De Novo Triacylglycerol Biosynthesis TG(a-25:0/i-20:0/15:0) (SMP39494); De Novo Triacylglycerol Biosynthesis TG(a-25:0/i-20:0/16:0) (SMP39495); De Novo Triacylglycerol Biosynthesis TG(a-25:0/i-20:0/17:0) (SMP39496); De Novo Triacylglycerol Biosynthesis TG(a-25:0/i-20:0/18:0) (SMP39497); De Novo Triacylglycerol Biosynthesis TG(a-25:0/i-20:0/19:0) (SMP39498); De Novo Triacylglycerol Biosynthesis TG(a-25:0/i-20:0/20:0) (SMP39499); De Novo Triacylglycerol Biosynthesis TG(a-25:0/i-20:0/21:0) (SMP39500); De Novo Triacylglycerol Biosynthesis TG(a-25:0/i-20:0/22:0) (SMP39501); De Novo Triacylglycerol Biosynthesis TG(a-25:0/i-20:0/8:0) (SMP39502); De Novo Triacylglycerol Biosynthesis TG(a-25:0/i-20:0/a-13:0) (SMP39503); De Novo Triacylglycerol Biosynthesis TG(a-25:0/i-20:0/a-15:0) (SMP39504); De Novo Triacylglycerol Biosynthesis TG(a-25:0/i-20:0/a-17:0) (SMP39505); De Novo Triacylglycerol Biosynthesis TG(a-25:0/i-20:0/a-21:0) (SMP39506); De Novo Triacylglycerol Biosynthesis TG(a-25:0/i-20:0/i-12:0) (SMP39507); De Novo Triacylglycerol Biosynthesis TG(a-25:0/i-20:0/i-13:0) (SMP39508); De Novo Triacylglycerol Biosynthesis TG(a-25:0/i-20:0/i-14:0) (SMP39509); De Novo Triacylglycerol Biosynthesis TG(a-25:0/i-20:0/i-15:0) (SMP39510); De Novo Triacylglycerol Biosynthesis TG(a-25:0/i-20:0/i-16:0) (SMP39511); De Novo Triacylglycerol Biosynthesis TG(a-25:0/i-20:0/i-17:0) (SMP39512); De Novo Triacylglycerol Biosynthesis TG(a-25:0/i-20:0/i-18:0) (SMP39513); De Novo Triacylglycerol Biosynthesis TG(a-25:0/i-20:0/i-19:0) (SMP39514); De Novo Triacylglycerol Biosynthesis TG(a-25:0/i-20:0/i-20:0) (SMP39515); De Novo Triacylglycerol Biosynthesis TG(a-25:0/i-20:0/i-21:0) (SMP39516); De Novo Triacylglycerol Biosynthesis TG(a-25:0/i-20:0/i-22:0) (SMP39517); De Novo Triacylglycerol Biosynthesis TG(a-25:0/i-20:0/i-24:0) (SMP39518); De Novo Triacylglycerol Biosynthesis TG(a-25:0/i-21:0/10:0) (SMP39519); De Novo Triacylglycerol Biosynthesis TG(a-25:0/i-21:0/12:0) (SMP39520); De Novo Triacylglycerol Biosynthesis TG(a-25:0/i-21:0/13:0) (SMP39521); De Novo Triacylglycerol Biosynthesis TG(a-25:0/i-21:0/14:0) (SMP39522); De Novo Triacylglycerol Biosynthesis TG(a-25:0/i-21:0/15:0) (SMP39523); De Novo Triacylglycerol Biosynthesis TG(a-25:0/i-21:0/16:0) (SMP39524); De Novo Triacylglycerol Biosynthesis TG(a-25:0/i-21:0/17:0) (SMP39525); De Novo Triacylglycerol Biosynthesis TG(a-25:0/i-21:0/18:0) (SMP39526); De Novo Triacylglycerol Biosynthesis TG(a-25:0/i-21:0/19:0) (SMP39527); De Novo Triacylglycerol Biosynthesis TG(a-25:0/i-21:0/20:0) (SMP39528); De Novo Triacylglycerol Biosynthesis TG(a-25:0/i-21:0/21:0) (SMP39529); De Novo Triacylglycerol Biosynthesis TG(a-25:0/i-21:0/22:0) (SMP39530); De Novo Triacylglycerol Biosynthesis TG(a-25:0/i-21:0/8:0) (SMP39531); De Novo Triacylglycerol Biosynthesis TG(a-25:0/i-21:0/a-13:0) (SMP39532); De Novo Triacylglycerol Biosynthesis TG(a-25:0/i-21:0/a-15:0) (SMP39533); De Novo Triacylglycerol Biosynthesis TG(a-25:0/i-21:0/a-17:0) (SMP39534); De Novo Triacylglycerol Biosynthesis TG(a-25:0/i-21:0/a-21:0) (SMP39535); De Novo Triacylglycerol Biosynthesis TG(a-25:0/i-21:0/i-12:0) (SMP39536); De Novo Triacylglycerol Biosynthesis TG(a-25:0/i-21:0/i-13:0) (SMP39537); De Novo Triacylglycerol Biosynthesis TG(a-25:0/i-21:0/i-14:0) (SMP39538); De Novo Triacylglycerol Biosynthesis TG(a-25:0/i-21:0/i-15:0) (SMP39539); De Novo Triacylglycerol Biosynthesis TG(a-25:0/i-21:0/i-16:0) (SMP39540); De Novo Triacylglycerol Biosynthesis TG(a-25:0/i-21:0/i-17:0) (SMP39541); De Novo Triacylglycerol Biosynthesis TG(a-25:0/i-21:0/i-18:0) (SMP39542); De Novo Triacylglycerol Biosynthesis TG(a-25:0/i-21:0/i-19:0) (SMP39543); De Novo Triacylglycerol Biosynthesis TG(a-25:0/i-21:0/i-20:0) (SMP39544); De Novo Triacylglycerol Biosynthesis TG(a-25:0/i-21:0/i-21:0) (SMP39545); De Novo Triacylglycerol Biosynthesis TG(a-25:0/i-21:0/i-22:0) (SMP39546); De Novo Triacylglycerol Biosynthesis TG(a-25:0/i-21:0/i-24:0) (SMP39547); De Novo Triacylglycerol Biosynthesis TG(a-25:0/i-22:0/10:0) (SMP39548); De Novo Triacylglycerol Biosynthesis TG(a-25:0/i-22:0/12:0) (SMP39549); De Novo Triacylglycerol Biosynthesis TG(a-25:0/i-22:0/13:0) (SMP39550); De Novo Triacylglycerol Biosynthesis TG(a-25:0/i-22:0/14:0) (SMP39551); De Novo Triacylglycerol Biosynthesis TG(a-25:0/i-22:0/15:0) (SMP39552); De Novo Triacylglycerol Biosynthesis TG(a-25:0/i-22:0/16:0) (SMP39553); De Novo Triacylglycerol Biosynthesis TG(a-25:0/i-22:0/17:0) (SMP39554); De Novo Triacylglycerol Biosynthesis TG(a-25:0/i-22:0/18:0) (SMP39555); De Novo Triacylglycerol Biosynthesis TG(a-25:0/i-22:0/19:0) (SMP39556); De Novo Triacylglycerol Biosynthesis TG(a-25:0/i-22:0/20:0) (SMP39557); De Novo Triacylglycerol Biosynthesis TG(a-25:0/i-22:0/21:0) (SMP39558); De Novo Triacylglycerol Biosynthesis TG(a-25:0/i-22:0/22:0) (SMP39559); De Novo Triacylglycerol Biosynthesis TG(a-25:0/i-22:0/8:0) (SMP39560); De Novo Triacylglycerol Biosynthesis TG(a-25:0/i-22:0/a-13:0) (SMP39561); De Novo Triacylglycerol Biosynthesis TG(a-25:0/i-22:0/a-15:0) (SMP39562); De Novo Triacylglycerol Biosynthesis TG(a-25:0/i-22:0/a-17:0) (SMP39563); De Novo Triacylglycerol Biosynthesis TG(a-25:0/i-22:0/a-21:0) (SMP39564); De Novo Triacylglycerol Biosynthesis TG(a-25:0/i-22:0/i-12:0) (SMP39565); De Novo Triacylglycerol Biosynthesis TG(a-25:0/i-22:0/i-13:0) (SMP39566); De Novo Triacylglycerol Biosynthesis TG(a-25:0/i-22:0/i-14:0) (SMP39567); De Novo Triacylglycerol Biosynthesis TG(a-25:0/i-22:0/i-15:0) (SMP39568); De Novo Triacylglycerol Biosynthesis TG(a-25:0/i-22:0/i-16:0) (SMP39569); De Novo Triacylglycerol Biosynthesis TG(a-25:0/i-22:0/i-17:0) (SMP39570); De Novo Triacylglycerol Biosynthesis TG(a-25:0/i-22:0/i-18:0) (SMP39571); De Novo Triacylglycerol Biosynthesis TG(a-25:0/i-22:0/i-19:0) (SMP39572); De Novo Triacylglycerol Biosynthesis TG(a-25:0/i-22:0/i-20:0) (SMP39573); De Novo Triacylglycerol Biosynthesis TG(a-25:0/i-22:0/i-21:0) (SMP39574); De Novo Triacylglycerol Biosynthesis TG(a-25:0/i-22:0/i-22:0) (SMP39575); De Novo Triacylglycerol Biosynthesis TG(a-25:0/i-22:0/i-24:0) (SMP39576); De Novo Triacylglycerol Biosynthesis TG(a-25:0/i-24:0/10:0) (SMP39577); De Novo Triacylglycerol Biosynthesis TG(a-25:0/i-24:0/12:0) (SMP39578); De Novo Triacylglycerol Biosynthesis TG(a-25:0/i-24:0/13:0) (SMP39579); De Novo Triacylglycerol Biosynthesis TG(a-25:0/i-24:0/14:0) (SMP39580); De Novo Triacylglycerol Biosynthesis TG(a-25:0/i-24:0/15:0) (SMP39581); De Novo Triacylglycerol Biosynthesis TG(a-25:0/i-24:0/16:0) (SMP39582); De Novo Triacylglycerol Biosynthesis TG(a-25:0/i-24:0/17:0) (SMP39583); De Novo Triacylglycerol Biosynthesis TG(a-25:0/i-24:0/18:0) (SMP39584); De Novo Triacylglycerol Biosynthesis TG(a-25:0/i-24:0/19:0) (SMP39585); De Novo Triacylglycerol Biosynthesis TG(a-25:0/i-24:0/20:0) (SMP39586); De Novo Triacylglycerol Biosynthesis TG(a-25:0/i-24:0/21:0) (SMP39587); De Novo Triacylglycerol Biosynthesis TG(a-25:0/i-24:0/22:0) (SMP39588); De Novo Triacylglycerol Biosynthesis TG(a-25:0/i-24:0/8:0) (SMP39589); De Novo Triacylglycerol Biosynthesis TG(a-25:0/i-24:0/a-13:0) (SMP39590); De Novo Triacylglycerol Biosynthesis TG(a-25:0/i-24:0/a-15:0) (SMP39591); De Novo Triacylglycerol Biosynthesis TG(a-25:0/i-24:0/a-17:0) (SMP39592); De Novo Triacylglycerol Biosynthesis TG(a-25:0/i-24:0/a-21:0) (SMP39593); De Novo Triacylglycerol Biosynthesis TG(a-25:0/i-24:0/i-12:0) (SMP39594); De Novo Triacylglycerol Biosynthesis TG(a-25:0/i-24:0/i-13:0) (SMP39595); De Novo Triacylglycerol Biosynthesis TG(a-25:0/i-24:0/i-14:0) (SMP39596); De Novo Triacylglycerol Biosynthesis TG(a-25:0/i-24:0/i-15:0) (SMP39597); De Novo Triacylglycerol Biosynthesis TG(a-25:0/i-24:0/i-16:0) (SMP39598); De Novo Triacylglycerol Biosynthesis TG(a-25:0/i-24:0/i-17:0) (SMP39599); De Novo Triacylglycerol Biosynthesis TG(a-25:0/i-24:0/i-18:0) (SMP39600); De Novo Triacylglycerol Biosynthesis TG(a-25:0/i-24:0/i-19:0) (SMP39601); De Novo Triacylglycerol Biosynthesis TG(a-25:0/i-24:0/i-20:0) (SMP39602); De Novo Triacylglycerol Biosynthesis TG(a-25:0/i-24:0/i-21:0) (SMP39603); De Novo Triacylglycerol Biosynthesis TG(a-25:0/i-24:0/i-22:0) (SMP39604); De Novo Triacylglycerol Biosynthesis TG(a-25:0/i-24:0/i-24:0) (SMP39605); De Novo Triacylglycerol Biosynthesis TG(i-19:0/20:0/19:0) (SMP39606); De Novo Triacylglycerol Biosynthesis TG(i-19:0/20:0/20:0) (SMP39607); De Novo Triacylglycerol Biosynthesis TG(i-19:0/20:0/21:0) (SMP39608); De Novo Triacylglycerol Biosynthesis TG(i-19:0/20:0/22:0) (SMP39609); De Novo Triacylglycerol Biosynthesis TG(i-19:0/20:0/a-21:0) (SMP39610); De Novo Triacylglycerol Biosynthesis TG(i-19:0/20:0/a-25:0) (SMP39611); De Novo Triacylglycerol Biosynthesis TG(i-19:0/20:0/i-20:0) (SMP39612); De Novo Triacylglycerol Biosynthesis TG(i-19:0/20:0/i-21:0) (SMP39613); De Novo Triacylglycerol Biosynthesis TG(i-19:0/20:0/i-22:0) (SMP39614); De Novo Triacylglycerol Biosynthesis TG(i-19:0/20:0/i-24:0) (SMP39615); De Novo Triacylglycerol Biosynthesis TG(i-19:0/21:0/10:0) (SMP39616); De Novo Triacylglycerol Biosynthesis TG(i-19:0/21:0/12:0) (SMP39617); De Novo Triacylglycerol Biosynthesis TG(i-19:0/21:0/13:0) (SMP39618); De Novo Triacylglycerol Biosynthesis TG(i-19:0/21:0/14:0) (SMP39619); De Novo Triacylglycerol Biosynthesis TG(i-19:0/21:0/15:0) (SMP39620); De Novo Triacylglycerol Biosynthesis TG(i-19:0/21:0/16:0) (SMP39621); De Novo Triacylglycerol Biosynthesis TG(i-19:0/21:0/17:0) (SMP39622); De Novo Triacylglycerol Biosynthesis TG(i-19:0/21:0/18:0) (SMP39623)